Galactose metabolism in an organism or community that the file does not name
Subsystem of MEint4252 (celawson87/reverseEcology), a genome-scale metabolic model of an organism or community that the file does not name. It holds 5 reactions and 6 genes.
The model file names no subsystems; reactions are grouped by the subsystem or pathway that their identifiers have in BiGG, VMH, KEGG or MetaCyc, so a group may be only a fragment of its pathway.

reaction | equation | compartment | EC | gene rule | PMID
Galactitol-1-phosphate:NAD oxidoreductase | NAD + Galactitol 1-phosphate <=> NADH + D-Tagatose 6-phosphate + H+ | cytosol | 1.1.1.-, 1.1.1.251 | MEint4252_CDS_2056 | -
ATP:D-tagatose-6-phosphate 1-phosphotransferase | D-Tagatose 6-phosphate + ATP <=> ADP + D-Tagatose 1,6-biphosphate | cytosol | 2.7.1.11, 2.7.1.144, 2.7.1.56 | MEint4252_CDS_1253 | -
ATP:D-galactose 1-phosphotransferase | Galactose + ATP <=> ADP + D-Galactose 1-phosphate | cytosol | 2.7.1.6 | MEint4252_CDS_1847 | -
UTP:alpha-D-hexose-1-phosphate uridylyltransferase | UTP + D-Galactose 1-phosphate <=> UDP-galactose + PPi | cytosol | 2.7.7.10 | MEint4252_CDS_1849 | -
UDPglucose 4-epimerase | UDP-glucose <=> UDP-galactose | cytosol | 5.1.3.2 | MEint4252_CDS_1848 or MEint4252_CDS_1224 | -

Genes: MEint4252_CDS_2056, MEint4252_CDS_1849, MEint4252_CDS_1847, MEint4252_CDS_1253, MEint4252_CDS_1848, MEint4252_CDS_1224